A KEGG organism pathway
Organism: Vidua chalybeata (village indigobird) (Eukaryotes > Animals > Birds > Passeriformes)
Derived from the reference map by orthology, which does not show that the pathway is active here.
Only part of this genome's gene assignments is listed here.

[Reaction sequence 1 (genes listed for only part of it)]
Step 1: UDP-N-acetyl-alpha-D-glucosamine => N-Acetyl-D-mannosamine. UDP-N-acetyl-alpha-D-glucosamine + H2O <=> N-Acetyl-D-mannosamine + UDP (R00414, EC 3.2.1.183). Catalysed by bifunctional UDP-N-acetylglucosamine 2-epimerase / N-acetylmannosamine kinase: GNE (128781997).
Step 2: N-Acetyl-D-mannosamine => N-Acetyl-D-mannosamine 6-phosphate. ATP + N-Acetyl-D-mannosamine <=> ADP + N-Acetyl-D-mannosamine 6-phosphate (R02705, EC 2.7.1.60). Catalysed by bifunctional UDP-N-acetylglucosamine 2-epimerase / N-acetylmannosamine kinase: GNE.
Step 3: N-Acetyl-D-mannosamine 6-phosphate => N-Acetylneuraminate 9-phosphate. N-Acetylneuraminate 9-phosphate + Orthophosphate <=> N-Acetyl-D-mannosamine 6-phosphate + Phosphoenolpyruvate + H2O (R04435, EC 2.5.1.56, 2.5.1.57). Catalysed by sialic acid synthase: NANS (128782352).
Step 4: N-Acetylneuraminate 9-phosphate => N-Acetylneuraminate. N-Acetylneuraminate 9-phosphate + H2O <=> N-Acetylneuraminate + Orthophosphate (R01805, EC 3.1.3.29). Catalysed by N-acylneuraminate-9-phosphatase: NANP (128785176).
Step 5: N-Acetylneuraminate <=> CMP-N-acetylneuraminate. CTP + N-Acetylneuraminate <=> Diphosphate + CMP-N-acetylneuraminate (R01117, EC 2.7.7.43). Catalysed by N-acylneuraminate/3-deoxy-D-glycero-D-galacto-nononate cytidylyltransferase: CMAS (128788774).
Step 6: CMP-N-acetylneuraminate <=> CMP-N-glycoloylneuraminate. Reaction R01115.

[Reaction sequence 2 (genes listed for only part of it)]
Step 1: alpha-D-Glucose => alpha-D-Glucose 6-phosphate. ATP + alpha-D-Glucose <=> ADP + alpha-D-Glucose 6-phosphate (R01786, EC 2.7.1.1, 2.7.1.2). Catalysed by hexokinase: 128791217, 128800884; glucokinase: GCK (128800894).
Step 2: alpha-D-Glucose 6-phosphate => D-Glucose 1-phosphate. D-Glucose 1-phosphate <=> alpha-D-Glucose 6-phosphate (R00959, EC 5.4.2.2). Catalysed by phosphoglucomutase: PGM1 (128791955).
Step 3: D-Glucose 1-phosphate => UDP-glucose. Reaction R00289.

[Reaction sequence 3]
Step 1: GDP-mannose => GDP-4-dehydro-6-deoxy-D-mannose. GDP-mannose <=> GDP-4-dehydro-6-deoxy-D-mannose + H2O (R00888, EC 4.2.1.47). Catalysed by GDPmannose 4,6-dehydratase: GMDS (128792089).
Step 2: GDP-4-dehydro-6-deoxy-D-mannose => GDP-L-fucose. GDP-L-fucose + NADP+ <=> GDP-4-dehydro-6-deoxy-D-mannose + NADPH + H+ (R05692, EC 1.1.1.271). Catalysed by GDP-L-fucose synthase: GFUS (128789007).

[Reaction sequence 4 (genes listed for only part of it)]
Step 1: D-Mannose => D-Mannose 6-phosphate. ATP + D-Mannose <=> ADP + D-Mannose 6-phosphate (R01326, EC 2.7.1.1). Catalysed by hexokinase: 128791217, 128800884.
Step 2: D-Mannose 6-phosphate <=> D-Mannose 1-phosphate (R01818, EC 5.4.2.8). Catalysed by phosphomannomutase: PMM1 (128787927), PMM2 (128796417).
Step 3: D-Mannose 1-phosphate => GDP-mannose. Reaction R00885.

[Reaction sequence 5 (genes listed for only part of it)]
Step 1: D-Fructose 6-phosphate => D-Glucosamine 6-phosphate. L-Glutamine + D-Fructose 6-phosphate <=> L-Glutamate + D-Glucosamine 6-phosphate (R00768, EC 2.6.1.16). Catalysed by glutamine---fructose-6-phosphate transaminase (isomerizing): GFPT2 (128795678), GFPT1 (128800879).
Step 2: D-Glucosamine 6-phosphate => N-Acetyl-D-glucosamine 6-phosphate. Acetyl-CoA + D-Glucosamine 6-phosphate <=> CoA + N-Acetyl-D-glucosamine 6-phosphate (R02058, EC 2.3.1.4). Catalysed by glucosamine-phosphate N-acetyltransferase: GNPNAT1 (128789118).
Step 3: N-Acetyl-D-glucosamine 6-phosphate => N-Acetyl-alpha-D-glucosamine 1-phosphate. Reaction R08193.
Step 4: N-Acetyl-alpha-D-glucosamine 1-phosphate => UDP-N-acetyl-alpha-D-glucosamine. UTP + N-Acetyl-alpha-D-glucosamine 1-phosphate <=> Diphosphate + UDP-N-acetyl-alpha-D-glucosamine (R00416, EC 2.7.7.23). Catalysed by UDP-N-acetylglucosamine/UDP-N-acetylgalactosamine diphosphorylase: UAP1 (128792403), UAP1L1 (128798487).

[Further reactions]
dTDP-glucose => dTDP-4-oxo-6-deoxy-D-glucose. dTDP-glucose <=> dTDP-4-oxo-6-deoxy-D-glucose + H2O (R06513, EC 4.2.1.46). Catalysed by dTDP-glucose 4,6-dehydratase: TGDS (128784479).
N-Acetyl-alpha-D-galactosamine 1-phosphate => UDP-N-acetyl-D-galactosamine. UTP + N-Acetyl-alpha-D-galactosamine 1-phosphate <=> Diphosphate + UDP-N-acetyl-D-galactosamine (R10183, EC 2.7.7.83). Catalysed by UDP-N-acetylglucosamine/UDP-N-acetylgalactosamine diphosphorylase: UAP1, UAP1L1.
D-Mannose 6-phosphate => 3-Deoxy-D-glycero-D-galacto-non-2-ulopyranosonate 9-phosphate. Phosphoenolpyruvate + D-Mannose 6-phosphate + H2O <=> 3-Deoxy-D-glycero-D-galacto-non-2-ulopyranosonate 9-phosphate + Orthophosphate (R11439, EC 2.5.1.132). Catalysed by sialic acid synthase: NANS.
3-Deoxy-D-glycero-D-galacto-non-2-ulopyranosonate => CMP-3-deoxy-D-glycero-D-galacto-non-2-ulopyranosonate. CTP + 3-Deoxy-D-glycero-D-galacto-non-2-ulopyranosonate <=> Diphosphate + CMP-3-deoxy-D-glycero-D-galacto-non-2-ulopyranosonate (R11441, EC 2.7.7.92). Catalysed by N-acylneuraminate/3-deoxy-D-glycero-D-galacto-nononate cytidylyltransferase: CMAS.
UDP-glucose => UDP-glucuronate. UDP-glucose + H2O + 2 NAD+ <=> UDP-glucuronate + 2 NADH + 2 H+ (R00286, EC 1.1.1.22). Catalysed by UDPglucose 6-dehydrogenase: UGDH (128787346).
alpha-D-Galactose => alpha-D-Galactose 1-phosphate. ATP + alpha-D-Galactose <=> ADP + alpha-D-Galactose 1-phosphate (R01092, EC 2.7.1.6). Catalysed by galactokinase: GALK1 (128797736).
UDP-glucose <=> UDP-alpha-D-galactose (R00291, EC 5.1.3.2). Catalysed by UDP-glucose 4-epimerase: GALE (128799909).
L-Fucose 1-phosphate => GDP-L-fucose. GTP + L-Fucose 1-phosphate <=> Diphosphate + GDP-L-fucose (R01951, EC 2.7.7.30). Catalysed by fucose-1-phosphate guanylyltransferase: FPGT (128792103).
D-Fructose => D-Fructose 6-phosphate. ATP + D-Fructose <=> ADP + D-Fructose 6-phosphate (R00760, EC 2.7.1.1). Catalysed by hexokinase: 128791217, 128800884.
D-Glucosamine => D-Glucosamine 6-phosphate. ATP + D-Glucosamine <=> ADP + D-Glucosamine 6-phosphate (R01961, EC 2.7.1.1). Catalysed by hexokinase: 128791217, 128800884.
N-Acetyl-D-galactosamine => N-Acetyl-alpha-D-galactosamine 1-phosphate. N-Acetyl-D-galactosamine + ATP <=> N-Acetyl-alpha-D-galactosamine 1-phosphate + ADP (R08967, EC 2.7.1.157). Catalysed by N-acetylgalactosamine kinase: GALK2 (128794628).

This pathway is Biosynthesis of nucleotide sugars - Vidua chalybeata (village indigobird).
KEGG pathway vcha01250
Class: Pathway map

[Modules complete in this genome]
UDP-Glc biosynthesis, Glc => UDP-Glc (M00549)
UDP-Gal biosynthesis, Gal => UDP-Gal (M00554)
CMP-Neu5Ac/Neu5Gc biosynthesis, animals, UDP-GlcNAc => CMP-Neu5Ac => CMP-Neu5Gc (M00955)
GDP-L-Fuc biosynthesis, GDP-Man => GDP-L-Fuc (M01016)
UDP-GlcNAc biosynthesis, GlcNAc => UDP-GlcNAc (M01003)
GDP-Man biosynthesis, Man => GDP-Man (M01015)
GDP-Man biosynthesis, Fru-6P => GDP-Man (M01000)
